AGORA2 Acinetobacter baumannii Naval 21, a genome-scale metabolic model of Acinetobacter baumannii Naval 21: subsystems with one or two reactions

Polycyclic aromatic hydrocarbon degradation
- 1-Hydroxy-2-naphthoate + 2 H+ + NADH + O2 -> 1,2-Naphthalenediol + CO2 + H2O + NAD+ in the cytosol. Salicylate hydroxylase (EC 1.14.13.1), encoded by ACINNAV21_RS10015.
- H+ + NADH + O2 + Salicylic acid, o-Hydroxybenzoic acid -> Catechol + CO2 + H2O + NAD+ in the cytosol. salicylate,NADH:oxygen oxidoreductase (1-hydroxylating, decarboxylating) (EC 1.14.13.1), encoded by ACINNAV21_RS10015.

Carbon fixation pathways in prokaryotes
- 3-hydroxypropanoyl-CoA(4-) <-> H2O + acryloyl-CoA(4-) in the cytosol. 3-Hydroxypropionyl-CoA hydro-lyase, encoded by ACINNAV21_RS12115 or ACINNAV21_RS22890 or ACINNAV21_RS20495 or ACINNAV21_RS05795 or ACINNAV21_RS11755 or ACINNAV21_RS18340.

Aminobenzoate degradation
- 4-nitrophenyl phosphate(2-) + H2O -> H+ + phosphate + 4-Hydroxynitrobenzene, p-Nitrophenol in the cytosol. 4-Nitrophenyl phosphate phosphohydrolase (EC 3.1.3.1, 3.1.3.2, 3.1.3.41), encoded by ACINNAV21_RS15685.

Phosphonate and phosphinate metabolism
- (2-Aminoethyl)phosphonate + Pyruvate -> L-alanine + Phosphonoacetaldehyde in the cytosol. 2 aminoethylphosphonate pyruvate transaminase (EC 2.6.1.37), encoded by ACINNAV21_RS18310.

Nucleotide sugar metabolism
- dTTP + D-Glucose 1-phosphate + H+ -> dTDP-glucose(2-) + Diphosphate in the cytosol. Glucose-1-Phosphate Thymidylyltransferase (EC 2.7.7.24), no gene assigned.
- dTDP-glucose(2-) -> dTDP-4-dehydro-6-deoxy-alpha-D-glucose(2-) + H2O in the cytosol. DTDPglucose 4, 6-Dehydratase (EC 4.2.1.46), no gene assigned.

Galactose metabolism
- D-Glucose 1-phosphate + H+ + UTP <-> Diphosphate + UDPglucose in the cytosol. UTP-Glucose-1-Phosphate Uridylyltransferase (EC 2.7.7.9), encoded by ACINNAV21_RS22170.
- UDPglucose <-> UDP-D-galactose(2-) in the cytosol. UDPglucose 4-Epimerase (EC 5.1.3.2), encoded by ACINNAV21_RS22185 or ACINNAV21_RS09295.

tRNA Charging
- L-Glutamyl-tRNA(Glu) + H+ + NADPH -> L-Glutamate 1-semialdehyde + NADP+ + tRNA (Glu) in the cytosol. glutamyl-tRNA reductase (EC 1.2.1.70), encoded by ACINNAV21_RS15110.
- ATP + L-glutamate + tRNA (Glu) -> AMP + L-Glutamyl-tRNA(Glu) + Diphosphate in the cytosol. Glutamyl-tRNA synthetase (EC 6.1.1.17), encoded by ACINNAV21_RS16345.

Miscellaneous
- CO2 + H2O <-> H+ + Bicarbonate in the cytosol. Carboxylic Acid Dissociation (EC 4.2.1.1), encoded by ACINNAV21_RS16250 or ACINNAV21_RS11550.

Biosynthesis of siderophore group nonribosomal peptides
- H2O + Isochorismate -> 2,3-Dihydro-2,3-dihydroxybenzoate + Pyruvate in the cytosol. isochorismatase (EC 3.3.2.1), encoded by ACINNAV21_RS15855.

Transport, extracellular
- H+ + Indolepyruvate <-> CO2 + indol-3-ylacetaldehyde in the cytosol. Indole-3-pyruvate decarboxylase (EC 4.1.1.43, 4.1.1.74), encoded by ACINNAV21_RS05295.

Aminophosphonate metabolism
- H2O + Phosphonoacetaldehyde -> Acetaldehyde + phosphate in the cytosol. phosphonoacetaldehyde hydrolase (EC 3.11.1.1), encoded by ACINNAV21_RS18315.

Oxidative phosphorylation
- H2O + Diphosphate -> H+ + 2 phosphate in the cytosol. Inorganic Diphosphatase (EC 3.6.1.1), encoded by ACINNAV21_RS14470.

Starch and sucrose metabolism
- D-Glucose 6-phosphate + UDPglucose -> H+ + alpha,alpha-Trehalose 6-phosphate + UDP in the cytosol. alpha,alpha-trehalose-phosphate synthase (UDP-forming) (EC 2.4.1.15), encoded by ACINNAV21_RS07615.
- H2O + alpha,alpha-Trehalose 6-phosphate -> phosphate + Trehalose in the cytosol. trehalose-phosphatase (EC 3.1.3.12), encoded by ACINNAV21_RS07620.